De Novo Triacylglycerol Biosynthesis TG(a-21:0/i-19:0/21:0) (SMP0038600, PW039504)

Organism: Homo sapiens
Category: Metabolic

Reactions:
1. NADH + Dihydroxyacetone phosphate + Hydrogen Ion => NAD + Glycerol 3-phosphate; enzyme: Glycerol-3-phosphate dehydrogenase [NAD(+)], cytoplasmic (GPD1)
2. Anteisoheneicosanoyl-CoA + Glycerol 3-phosphate => Coenzyme A + LPA(a-21:0/0:0); enzyme: Glycerol-3-phosphate acyltransferase 1, mitochondrial (GPAM)
3. Isononadecanoyl-CoA + LPA(a-21:0/0:0) => Coenzyme A + PA(a-21:0/i-19:0); enzyme: 1-acyl-sn-glycerol-3-phosphate acyltransferase alpha (AGPAT1)
4. Water + PA(a-21:0/i-19:0) => DG(a-21:0/i-19:0/0:0) + Phosphate; enzyme: Phosphatidate phosphatase LPIN1 (LPIN1)
5. DG(a-21:0/i-19:0/0:0) + Heneicosanoyl-CoA => Coenzyme A + TG(a-21:0/i-19:0/21:0); enzyme: Diacylglycerol O-acyltransferase 1 (DGAT1)

Linked pathways:
Glycolysis via Dihydroxyacetone phosphate

Proteins:
Glycerol-3-phosphate acyltransferase 1, mitochondrial (GPAM, Q9HCL2); Glycerol-3-phosphate dehydrogenase [NAD(+)], cytoplasmic (GPD1, P21695); 1-acyl-sn-glycerol-3-phosphate acyltransferase alpha (AGPAT1, Q99943); Diacylglycerol O-acyltransferase 1 (DGAT1, O75907); Phosphatidate phosphatase LPIN1 (LPIN1, Q14693)

Metabolites:
Anteisoheneicosanoyl-CoA; Coenzyme A; DG(a-21:0/i-19:0/0:0); Dihydroxyacetone phosphate; Glycerol 3-phosphate; Heneicosanoyl-CoA; Hydrogen Ion; Isononadecanoyl-CoA; LPA(a-21:0/0:0); NAD; NADH; PA(a-21:0/i-19:0); Phosphate; TG(a-21:0/i-19:0/21:0); Water

Summary:
A triglyceride (TG, triacylglycerol, TAG, or triacylglyceride) is an ester derived from glycerol and three fatty acids. Triglycerides are the main constituents of body fat in humans and other animals, as well as vegetable fat. They are also present in the blood to enable the bidirectional transference of adipose fat and blood glucose from the liver, and are a major component of human skin oils. (Wikipedia) De novo biosynthesis of triglycerides is also known as the phosphatidic acid pathway, and it is mainly associated with the liver and adipose tissue. All membrane-localized enzymes are coloured dark green in the image. First, dihydroxyacetone phosphate (or glycerone phosphate) from glycolysis is used by the cytosolic enzyme glycerol-3-phosphate dehydrogenase [NAD(+)] to synthesize sn-glycerol 3-phosphate. Second, the mitochondrial outer membrane enzyme glycerol-3-phosphate acyltransferase esterifies an acyl-group to the sn-1 position of sn-glycerol 3-phosphate to form 1-acyl-sn-glycerol 3-phosphate (lysophosphatidic acid or LPA). The next three steps are localized to the endoplasmic reticulum membrane. The enzyme 1-acyl-sn-glycerol-3-phosphate acyltransferase converts LPA into phosphatidic acid (1,2-diacyl-sn-glycerol 3-phosphate) by esterifying an acyl-group to the sn-2 position of the glycerol backbone. Next, magnesium-dependent phosphatidate phosphatase catalyzes the conversion of phosphatidic acid into diacylglycerol. Last, the enzyme diacylglycerol O-acyltransferase synthesizes triacylglycerol from diacylglycerol and a fatty acyl-CoA.

References:
PMID 18238778, PMID 21873652, PMID 16214399, PMID 8944226, PMID 24549054, PMID 7772607, PMID 14702039, PMID 17974005